One subsystem of EMBL GEMs Mycobacterium avium subsp avium Env 77, a genome-scale metabolic model of Mycobacterium avium subsp avium Env 77: 71 reactions and 64 genes.
The model file names no subsystems; reactions are grouped by the subsystem or pathway that their identifiers have in BiGG, VMH, KEGG or MetaCyc, so a group may be only a fragment of its pathway.

reaction | equation | compartment | EC | gene rule | PMID
2hh24dd hydratase | H2O + 2-Hydroxyhepta-2-4-dienedioate => 2,4-Dihydroxyhept-2-enedioate | cytosol | - | WP_019735477.1 or WP_019738804.1 | -
2,4-dihydroxyhept-2-ene-1,7-dioic acid aldolase | 2,4-Dihydroxyhept-2-enedioate => Pyruvate + Succinic semialdehyde | cytosol | 4.1.2.52 | WP_019736990.1 | -
Methylisocitrate lyase | Methylisocitrate <=> Pyruvate + Succinate | cytosol | 4.1.3.30 | WP_019737622.1 or WP_019738767.1 | -
3-hydroxycinnamate hydroxylase | 3-hydroxycinnamic acid + H+ + NADH + O2 => 2,3-dihydroxicinnamic acid + H2O + NAD+ | cytosol | 1.14.13.127 | WP_019736503.1 | -
2,3-dihydroxycinnamate 1,2-dioxygenase | 2,3-dihydroxicinnamic acid + O2 => H+ + 2-hydroxy-6-ketononatrienedioate | cytosol | 1.13.11.16 | WP_043336169.1 | -
2-hydroxy-6-ketononotrienedioate hydrolase | H2O + 2-hydroxy-6-ketononatrienedioate => Fumarate + H+ + 2-Oxopent-4-enoate | cytosol | 3.7.1.14 | WP_019736181.1 | -
2-oxopent-4-enoate hydratase | H2O + 2-Oxopent-4-enoate => 4-Hydroxy-2-oxopentanoate | cytosol | 4.2.1.80 | WP_019735477.1 or WP_019738804.1 | -
3-(3-hydroxy-phenyl)propionate hydroxylase | 3-(3-hydroxy-phenyl)propionate + H+ + NADH + O2 => 3-(2,3-Dihydroxyphenyl)propanoate + H2O + NAD+ | cytosol | 1.14.13.127 | WP_019736503.1 | -
2,3-dihydroxypheylpropionate 1,2-dioxygenase | 3-(2,3-Dihydroxyphenyl)propanoate + O2 => H+ + 2-Hydroxy-6-oxonona-2,4-diene-1,9-dioate | cytosol | 1.13.11.16 | WP_043336169.1 | -
2-hydroxy-6-ketonona-2,4-dienedioic acid hydrolase | H2O + 2-Hydroxy-6-oxonona-2,4-diene-1,9-dioate => H+ + 2-Oxopent-4-enoate + Succinate | cytosol | 3.7.1.14 | WP_019736181.1 | -
5-dehydro-D-gluconate reductase | 5-Dehydro-D-gluconate + H+ + NADPH <=> D-Gluconate + NADP+ | cytosol | 1.1.1.69 | WP_029249534.1 | -
N-Acetylneuraminate lyase | N-Acetylneuraminate => N-Acetyl-D-mannosamine + Pyruvate | cytosol | 4.1.3.3 | - | -
N-acetyl-D-mannosamine kinase | N-Acetyl-D-mannosamine + ATP => N-Acetyl-D-mannosamine 6-phosphate + ADP + H+ | cytosol | 2.7.1.60 | - | -
N-acetylmannosamine 6-phosphate epimerase | N-Acetyl-D-mannosamine 6-phosphate <=> N-Acetyl-D-glucosamine 6-phosphate | cytosol | 5.1.3.9 | - | -
N-acetylglucosamine-6-phosphate deacetylase | N-Acetyl-D-glucosamine 6-phosphate + H2O => Acetate + D-Glucosamine 6-phosphate | cytosol | 3.5.1.25 | WP_019738214.1 | -
Alcohol dehydrogenase (glycerol) | D-Glyceraldehyde + H+ + NADH <=> Glycerol + NAD+ | cytosol | 1.1.1.72 | WP_019737987.1 | -
Glycerol kinase | ATP + Glycerol => ADP + Glycerol 3-phosphate + H+ | cytosol | 2.7.1.30 | WP_019737064.1 | -
Aldehyde dehydrogenase (phenylacetaldehyde, NAD) | H2O + NAD+ + Phenylacetaldehyde <=> 2 H+ + NADH + Phenylacetic acid | cytosol | 1.2.1.5 | WP_019736391.1 or WP_019738477.1 | -
Aldehyde dehydrogenase (propanal, NADP) | H2O + NADP+ + Propanal => 2 H+ + NADPH + Propionate (n-C3:0) | cytosol | - | WP_019736881.1 | -
Aldehyde dehydrogenase (butanal, NAD) | Butanal + H2O + NAD+ => Butyrate (n-C4:0) + 2 H+ + NADH | cytosol | - | WP_019735822.1 | -
Allantoate amidohydrolase | Allantoate + 2 H+ + 2 H2O => CO2 + 2 Ammonium + (-)-Ureidoglycolate | cytosol | 3.5.3.9 | - | -
L-arabinose isomerase | L-Arabinose <=> L-Ribulose | cytosol | 5.3.1.4 | - | -
L-ribulokinase (L-ribulose) | ATP + L-Ribulose => ADP + H+ + L-Ribulose 5-phosphate | cytosol | 2.7.1.16 | - | -
L-ribulose-phosphate 4-epimerase | L-Ribulose 5-phosphate <=> D-Xylulose 5-phosphate | cytosol | 5.1.3.4 | WP_019735688.1 | -
3,5-cyclic-nucleotide phosphodiesterase | H2O + Cyclic diguanosine monophosphate => H+ + 5-Phosphoguanylyl(3->5)guanosine | cytosol | - | WP_019736183.1 or WP_019736602.1 or WP_019737034.1 or WP_019737847.1 | -
Cytidine hydrolase | Cytidine + H2O => Cytosine + D-Ribose | cytosol | 3.2.2.8 | - | -
Ribokinase | ATP + D-Ribose => ADP + H+ + Alpha-D-Ribose 5-phosphate | cytosol | 2.7.1.15 | WP_019738277.1 | -
Formyl-CoA Transferase | Formyl-CoA + Oxalate <=> Formate + Oxalyl-CoA | cytosol | 2.8.3.16 | WP_019738263.1 or WP_085990254.1 | -
Galactokinase | ATP + D-Galactose <=> ADP + Alpha-D-Galactose 1-phosphate + H+ | cytosol | 2.7.1.6 | WP_019736088.1 | -
UDPglucose--hexose-1-phosphate uridylyltransferase | Alpha-D-Galactose 1-phosphate + UDPglucose <=> D-Glucose 1-phosphate + UDPgalactose | cytosol | 2.7.7.12 | - | -
Maltodextrin phosphorylase (maltopentaose) | Maltopentaose + Phosphate <=> D-Glucose 1-phosphate + Maltotetraose | cytosol | 2.4.1.1 | - | -
Amylomaltase (maltotetraose) | Maltose + Maltotetraose => D-Glucose + Maltopentaose | cytosol | 2.4.1.25 | WP_019737440.1 | -
Amylomaltase (maltopentaose) | Maltose + Maltopentaose => D-Glucose + Maltohexaose | cytosol | 2.4.1.25 | WP_019737440.1 | -
Amylomaltase (maltohexaose) | Maltose + Maltohexaose => D-Glucose + Maltoheptaose | cytosol | 2.4.1.25 | WP_019737440.1 | -
Maltodextrin glucosidase (maltoheptaose) | H2O + Maltoheptaose => D-Glucose + Maltohexaose | cytosol | 3.2.1.20 | WP_019737141.1 | -
Maltodextrin glucosidase (maltohexaose) | H2O + Maltohexaose => D-Glucose + Maltopentaose | cytosol | 3.2.1.20 | WP_019737141.1 | -
Maltodextrin glucosidase (maltopentaose) | H2O + Maltopentaose => D-Glucose + Maltotetraose | cytosol | 3.2.1.74 | WP_019737141.1 | -
Maltodextrin glucosidase (maltotetraose) | H2O + Maltotetraose => D-Glucose + Maltotriose | cytosol | - | WP_019737141.1 | -
Amylomaltase (maltotriose) | Maltose + Maltotriose => D-Glucose + Maltotetraose | cytosol | 2.4.1.25 | WP_019737440.1 | -
Maltodextrin glucosidase (maltotriose) | H2O + Maltotriose => D-Glucose + Maltose | cytosol | 3.2.1.20 | WP_019737141.1 | -
Maltose trehalose isomerase | Trehalose <=> Maltose | cytosol | 5.4.99.16 | WP_019737438.1 or WP_019737439.1 | -
UDPglucose 4-epimerase | UDPglucose <=> UDPgalactose | cytosol | 5.1.3.2 | WP_019735699.1 or WP_019735991.1 or WP_019736173.1 or WP_019736748.1 or WP_019738746.1 | -
Hydroxypyruvate isomerase | Hydroxypyruvate <=> 2-Hydroxy-3-oxopropanoate | cytosol | 5.3.1.22 | - | -
Tartronate semialdehyde reductase | 2-Hydroxy-3-oxopropanoate + H+ + NADH <=> (R)-Glycerate + NAD+ | cytosol | 1.1.1.60 | WP_019738462.1 or WP_029249068.1 | -
Hydroxypyruvate reductase (NADH) | H+ + Hydroxypyruvate + NADH => (R)-Glycerate + NAD+ | cytosol | 1.1.1.81 | WP_029248906.1 or WP_043334521.1 | -
B-galactosidase | H2O + Lactose => D-Galactose + D-Glucose | periplasm | 3.2.1.23 | - | -
Lactaldehyde dehydrogenase | H2O + L-Lactaldehyde + NAD+ => 2 H+ + L-Lactate + NADH | cytosol | 1.2.1.22 | WP_019735500.1 or WP_019735822.1 or WP_019736881.1 or WP_019737987.1 | -
2-methylcitrate synthase | H2O + Oxaloacetate + Propanoyl-CoA => 2-Methylcitrate + CoA + H+ | cytosol | 2.3.3.5 | - | -
2-methylcitrate dehydratase | 2-Methylcitrate => Cis-2-Methylaconitate + H2O | cytosol | 4.2.1.79 | WP_019737621.1 | -
2-methylisocitrate dehydratase | Cis-2-Methylaconitate + H2O <=> Methylisocitrate | cytosol | 4.2.1.99 | - | -
Methylmalonyl-CoA mutase | Succinyl-CoA => (R)-Methylmalonyl-CoA | cytosol | 5.4.99.2 | (WP_019736039.1 and WP_019736040.1) or (WP_029248941.1 and WP_043335582.1) | -
Methylmalonyl-CoA epimerase | (R)-Methylmalonyl-CoA <=> (S)-Methylmalonyl-CoA | cytosol | 5.1.99.1 | WP_019734997.1 or WP_029249215.1 | -
Phosphoglycolate phosphatase | 2-Phosphoglycolate + H2O => Glycolate + Phosphate | cytosol | 3.1.3.18 | WP_019736333.1 or WP_019737663.1 or WP_080575638.1 | -
Glycolate oxidase | Glycolate + Ubiquinone-8 => Glyoxylate + Ubiquinol-8 | cytosol | - | WP_019735951.1 | -
Glycolate oxidase | Glycolate + Menaquinone 8 => Glyoxylate + Menaquinol 8 | cytosol | - | WP_019735951.1 | -
Glycolate oxidase | 2-Demethylmenaquinone 8 + Glycolate => 2-Demethylmenaquinol 8 + Glyoxylate | cytosol | - | WP_019735951.1 | -
Phosphomannomutase | D-Mannose 1-phosphate <=> D-Mannose 6-phosphate | cytosol | 5.4.2.8 | WP_019735234.1 or WP_019737896.1 or WP_029249018.1 | -
Mannose-6-phosphate isomerase | D-Mannose 6-phosphate <=> D-Fructose 6-phosphate | cytosol | 5.3.1.8 | WP_019737790.1 | -
Mannose 6-phosphate phosphatase | H2O + D-Mannose 6-phosphate => D-Mannose + Phosphate | cytosol | - | WP_085990193.1 | -
Hexokinase (D-mannose:ATP) | ATP + D-Mannose => ADP + H+ + D-Mannose 6-phosphate | cytosol | 2.7.1.7 | - | -
Phosphopentomutase 2 (deoxyribose) | 2-Deoxy-D-ribose 1-phosphate <=> 2-Deoxy-D-ribose 5-phosphate | cytosol | 5.4.2.7 | - | -
Deoxyribose-phosphate aldolase | 2-Deoxy-D-ribose 5-phosphate => Acetaldehyde + Glyceraldehyde 3-phosphate | cytosol | 4.1.2.4 | WP_019734983.1 | -
Aldehyde dehydrogenase (acetaldehyde, NAD) | Acetaldehyde + H2O + NAD+ => Acetate + 2 H+ + NADH | cytosol | 1.2.1.5 | WP_019735500.1 or WP_019735822.1 or WP_019736881.1 or WP_019736973.1 | -
Aldehyde dehydrogenase (acetaldehyde, NADP) | Acetaldehyde + H2O + NADP+ => Acetate + 2 H+ + NADPH | cytosol | 1.2.1.5 | WP_019736881.1 | -
Taurine dioxygenase | 2-Oxoglutarate + O2 + Taurine => Aminoacetaldehyde + CO2 + H+ + Sulfite + Succinate | cytosol | 1.14.11.17 | WP_019737086.1 or WP_019738775.1 | -
3-methyl-2-oxobutanoate dehydrogenase (ferredoxin) | 3-Methyl-2-oxobutanoate + CoA + Ferredoxin (oxidized form 4:2) <=> CO2 + H+ + Isobutyryl-CoA + Ferredoxin (reduced form 4:2) | cytosol | - | - | -
Xylose isomerase | D-Xylose <=> D-Xylulose | cytosol | 5.3.1.5 | - | -
Xylulokinase | ATP + D-Xylulose => ADP + H+ + D-Xylulose 5-phosphate | cytosol | 2.7.1.17 | WP_019738323.1 | -
Trehalose-6-phosphate hydrolase | H2O + Alpha,alpha'-Trehalose 6-phosphate => D-Glucose 6-phosphate + D-Glucose | cytosol | 3.2.1.93 | WP_019737436.1 | -
Alpha,alpha-trehalose-phosphate synthase (UDP-forming) | D-Glucose 6-phosphate + UDPglucose => H+ + Alpha,alpha'-Trehalose 6-phosphate + UDP | cytosol | 2.4.1.15 | WP_019736176.1 | -
Trehalose-phosphatase | H2O + Alpha,alpha'-Trehalose 6-phosphate => Phosphate + Trehalose | cytosol | 3.1.3.12 | WP_019736513.1 and WP_052312294.1 | -

Subsystem: Alternate Carbon Metabolism